De Novo Triacylglycerol Biosynthesis TG(22:0/14:0/19:0) (SMP0026487, PW027362)

Organism: Homo sapiens
Category: Metabolic

Summary
A triglyceride (TG, triacylglycerol, TAG, or triacylglyceride) is an ester derived from glycerol and three fatty acids. Triglycerides are the main constituents of body fat in humans and other animals, as well as vegetable fat. They are also present in the blood to enable the bidirectional transference of adipose fat and blood glucose from the liver, and are a major component of human skin oils. (Wikipedia) De novo biosynthesis of triglycerides is also known as the phosphatidic acid pathway, and it is mainly associated with the liver and adipose tissue. All membrane-localized enzymes are coloured dark green in the image. First, dihydroxyacetone phosphate (or glycerone phosphate) from glycolysis is used by the cytosolic enzyme glycerol-3-phosphate dehydrogenase [NAD(+)] to synthesize sn-glycerol 3-phosphate. Second, the mitochondrial outer membrane enzyme glycerol-3-phosphate acyltransferase esterifies an acyl-group to the sn-1 position of sn-glycerol 3-phosphate to form 1-acyl-sn-glycerol 3-phosphate (lysophosphatidic acid or LPA). The next three steps are localized to the endoplasmic reticulum membrane. The enzyme 1-acyl-sn-glycerol-3-phosphate acyltransferase converts LPA into phosphatidic acid (1,2-diacyl-sn-glycerol 3-phosphate) by esterifying an acyl-group to the sn-2 position of the glycerol backbone. Next, magnesium-dependent phosphatidate phosphatase catalyzes the conversion of phosphatidic acid into diacylglycerol. Last, the enzyme diacylglycerol O-acyltransferase synthesizes triacylglycerol from diacylglycerol and a fatty acyl-CoA.

Reactions
1. NADH + Dihydroxyacetone phosphate + Hydrogen Ion => NAD + Glycerol 3-phosphate; catalysed by Glycerol-3-phosphate dehydrogenase [NAD(+)], cytoplasmic (GPD1)
2. Docosanoyl-CoA + Glycerol 3-phosphate => Coenzyme A + LPA(22:0/0:0); catalysed by Glycerol-3-phosphate acyltransferase 1, mitochondrial (GPAM)
3. Tetradecanoyl-CoA + LPA(22:0/0:0) => Coenzyme A + PA(22:0/14:0); catalysed by 1-acyl-sn-glycerol-3-phosphate acyltransferase alpha (AGPAT1)
4. Water + PA(22:0/14:0) => DG(22:0/14:0/0:0) + Phosphate; catalysed by Phosphatidate phosphatase LPIN1 (LPIN1)
5. Nonadecanoyl-CoA + DG(22:0/14:0/0:0) => Coenzyme A + TG(22:0/14:0/19:0); catalysed by Diacylglycerol O-acyltransferase 1 (DGAT1)

Linked pathways
Glycolysis via Dihydroxyacetone phosphate

Proteins
Glycerol-3-phosphate acyltransferase 1, mitochondrial (GPAM, Q9HCL2); Glycerol-3-phosphate dehydrogenase [NAD(+)], cytoplasmic (GPD1, P21695); 1-acyl-sn-glycerol-3-phosphate acyltransferase alpha (AGPAT1, Q99943); Diacylglycerol O-acyltransferase 1 (DGAT1, O75907); Phosphatidate phosphatase LPIN1 (LPIN1, Q14693)

Metabolites
Coenzyme A; DG(22:0/14:0/0:0); Dihydroxyacetone phosphate; Docosanoyl-CoA; Glycerol 3-phosphate; Hydrogen Ion; LPA(22:0/0:0); NAD; NADH; Nonadecanoyl-CoA; PA(22:0/14:0); Phosphate; TG(22:0/14:0/19:0); Tetradecanoyl-CoA; Water

References
PMID 18238778, PMID 21873652, PMID 16214399, PMID 8944226, PMID 24549054, PMID 7772607, PMID 14702039, PMID 17974005